One subsystem of blankName (saracardoso/Metabolic_Models), a genome-scale metabolic model of Homo sapiens: 4034 reactions and 586 genes (part 16 of 22).

2857. Intracellular Transport of Cortisone
   cortisone [endoplasmic reticulum] <=> cortisone [cytosol]
   Evidence: PMID 20649839, 16317684

2858. Extracellular Transport of Cortisone
   cortisone [cytosol] <=> cortisone [extracellular]
   Evidence: PMID 20649839, 16317684

2859. Transport of Dodecanedioic Acid by FATP
   ATP [cytosol] + H2O [cytosol] + Dodecanedioic Acid [cytosol] => ADP [cytosol] + H+ [cytosol] + Pi [cytosol] + Dodecanedioic Acid [extracellular]
   Evidence: PMID 24653705, 9831619, 5555776, 23104810 Closed in the default model.

2860. Transport of Dodecanedioic Acid by Diffusion
   Dodecanedioic Acid [cytosol] <=> Dodecanedioic Acid [extracellular]

2861. Transport of N-Formimidoyl-L-Glutamate
   N-formimino-L-glutamate [cytosol] => N-formimino-L-glutamate [extracellular] Closed in the default model.

2862. Transport of Galactitol
   galactitol [cytosol] <=> galactitol [extracellular]
   Rhea 33146, 33143

2863. Transport of Glycerol-2-Phosphate
   2 H+ [cytosol] + Glycerol 2-Phosphate [cytosol] => 2 H+ [extracellular] + Glycerol 2-Phosphate [extracellular] Closed in the default model.

2864. Transport of Methylmalonate, Antiport with Phsophate
   methylmalonate [cytosol] + Pi [extracellular] => Pi [cytosol] + methylmalonate [extracellular]
   Evidence: PMID 18213522 Closed in the default model.

2865. Transport of Hexadecanediocacid by FATP
   ATP [cytosol] + H2O [cytosol] + Hexadecanediocacid [cytosol] => ADP [cytosol] + H+ [cytosol] + Pi [cytosol] + Hexadecanediocacid [extracellular]
   Evidence: PMID 24653705, 9831619, 5555776, 23104810 Closed in the default model.

2866. Transport of Hexadecanediocacid by Diffusion
   Hexadecanediocacid [cytosol] <=> Hexadecanediocacid [extracellular]
   Evidence: PMID 10331655, 11478366

2867. Transport of Homogentisate
   homogentisate [cytosol] <=> homogentisate [extracellular]

2868. Transport of Homocitrulline
   Homocitrulline [cytosol] <=> Homocitrulline [extracellular]

2869. 3- (3-Hydroxyphenyl)Propionate Transport via Proton Symport, Reversible into Caco 2 Cells
   H+ [extracellular] + 3-(3-Hydroxy-Phenyl)Propionate [extracellular] <=> H+ [cytosol] + 3-(3-Hydroxy-Phenyl)Propionate [cytosol]
   Evidence: PMID 15479001, 12663291, 12739169
   MetaNetX MNXR100696

2870. Transport of Hexanoate, Peroxisome
   hexanoyl-CoA [peroxisome] => hexanoyl-CoA [cytosol] Closed in the default model.

2871. MAR00169
   hexanoyl-CoA [cytosol] <=> hexanoyl-CoA [mitochondria]
   Genes: DBI

2872. Transport of Hexanoate, Cytosol
   hexanoyl-CoA [cytosol] <=> hexanoyl-CoA [extracellular]

2873. Transport of W-Carboxy Leukotriene B4, Active Transport
   20-COOH-LTB4 [cytosol] + ATP [cytosol] + H2O [cytosol] => ADP [cytosol] + H+ [cytosol] + Pi [cytosol] + 20-COOH-LTB4 [extracellular]
   Evidence: PMID 7966417 Closed in the default model.

2874. Transport of W-Hydroxyl Leukotriene B4, Intracellular Transport
   20-OH-LTB4 [endoplasmic reticulum] + ATP [endoplasmic reticulum] + H2O [endoplasmic reticulum] => 20-OH-LTB4 [cytosol] + ADP [endoplasmic reticulum] + H+ [endoplasmic reticulum] + Pi [endoplasmic reticulum]
   Evidence: PMID 7966417 Closed in the default model.

2875. Transport of W-Hydroxyl Leukotriene B4, Active Transport
   20-OH-LTB4 [cytosol] + ATP [cytosol] + H2O [cytosol] => ADP [cytosol] + H+ [cytosol] + Pi [cytosol] + 20-OH-LTB4 [extracellular]
   Evidence: PMID 7966417 Closed in the default model.

2876. Transport of L-Pipecolic Acid by Sodium Symport, Extracellular
   Na+ [cytosol] + L-pipecolate [cytosol] <=> Na+ [extracellular] + L-pipecolate [extracellular]
   Evidence: PMID 7464982

2877. Transport of L-Pipecolic Acid by Sodium Symport, Intracellular
   Na+ [cytosol] + L-pipecolate [cytosol] <=> L-pipecolate [peroxisome] + Na+ [peroxisome]
   Evidence: PMID 7464982

2878. Transport of Lathosterol, Energy Dependant
   ATP [cytosol] + H2O [cytosol] + lathosterol [cytosol] => ADP [cytosol] + H+ [cytosol] + Pi [cytosol] + lathosterol [extracellular] Closed in the default model.

2879. Transport of Lathosterol, Diffusion
   lathosterol [cytosol] <=> lathosterol [extracellular]

2880. Transport of (R)-Mevalonate
   (R)-mevalonate [cytosol] <=> (R)-mevalonate [extracellular]
   Evidence: PMID 3643925

2881. Transport of N- (Omega)-Hydroxyarginine, Diffusion
   N-(omega)-hydroxyarginine [cytosol] => N-(omega)-hydroxyarginine [extracellular] Closed in the default model.

2882. Transport of Phenylacetate by Diffusion
   phenylacetate [cytosol] <=> phenylacetate [extracellular]

2883. Transport of Erythro-5-Hydroxy-L-Lysinium, Diffusion
   L-hydroxylysine [cytosol] <=> L-hydroxylysine [extracellular]

2884. Transport of O-Phospho-L-Serine, Diffusion
   3-phosphoserine [cytosol] <=> 3-phosphoserine [extracellular]

2885. Transport of L-Saccharopinate, Intracellular
   saccharopine [cytosol] => saccharopine [mitochondria] Closed in the default model.

2886. Transport of L-Saccharopinate, Extracellular
   saccharopine [cytosol] => saccharopine [extracellular] Closed in the default model.

2887. Transport of Sebacic Acid by Diffusion
   Sebacicacid [cytosol] <=> Sebacicacid [extracellular]
   Evidence: PMID 20086080, 16829065, 19801636, 10446294

2888. Transport of Suberic Acid by Diffusion
   Suberic Acid [cytosol] <=> Suberic Acid [extracellular]
   Evidence: PMID 20086080, 16829065, 19801636, 10446294

2889. Transport of Cis-5, 8-Tetradecadienoic Acid, Active Transport
   ATP [cytosol] + H2O [cytosol] + Cia-5,8, Tetradecadienoic Acid [cytosol] => ADP [cytosol] + H+ [cytosol] + Pi [cytosol] + Cia-5,8, Tetradecadienoic Acid [extracellular]
   Evidence: PMID 24653705, 9831619, 5555776, 23104810 Closed in the default model.

2890. Transport of Cis-5, 8-Tetradecadienoic Acid, Diffusion
   Cia-5,8, Tetradecadienoic Acid [cytosol] => Cia-5,8, Tetradecadienoic Acid [extracellular] Closed in the default model.

2891. Transport of L-Threonate by Active Transport
   ATP [cytosol] + H2O [cytosol] + threonate [cytosol] => ADP [cytosol] + H+ [cytosol] + Pi [cytosol] + threonate [extracellular]
   Evidence: PMID 10420182 Closed in the default model.

2892. Transport of Urocanate
   urocanate [cytosol] <=> urocanate [extracellular]

2893. Transport of W-Hydroxyl Arachidonic Acid, Intracellular
   10-HETE [endoplasmic reticulum] + ATP [endoplasmic reticulum] + H2O [endoplasmic reticulum] => 10-HETE [cytosol] + ADP [endoplasmic reticulum] + H+ [endoplasmic reticulum] + Pi [endoplasmic reticulum]
   Evidence: PMID 24653705, 9831619, 5555776, 23104810 Closed in the default model.

2894. Transport of Acetyl Isoleucine, Intracellular
   Acetyl Isoleucine (Chemspider Id: 9964364) [mitochondria] => Acetyl Isoleucine (Chemspider Id: 9964364) [cytosol] Closed in the default model.

2895. Transport of Acetyl Isoleucine, Extracellular
   Acetyl Isoleucine (Chemspider Id: 9964364) [cytosol] => Acetyl Isoleucine (Chemspider Id: 9964364) [extracellular] Closed in the default model.

2896. Transport of Acetyl Leucine, Intracellular
   N-Acetylleucine [mitochondria] => N-Acetylleucine [cytosol] Closed in the default model.

2897. Transport of Acetyl Leucine, Extracellular
   N-Acetylleucine [cytosol] => N-Acetylleucine [extracellular] Closed in the default model.

2898. Transport of Acetyl Homoserine, Intracellular
   Acetylhomoserine [mitochondria] => Acetylhomoserine [cytosol] Closed in the default model.

2899. Transport of Acetyl Homoserine, Extracellular
   Acetylhomoserine [cytosol] => Acetylhomoserine [extracellular] Closed in the default model.

2900. Transport of Phenylacetylglycine, Extracellular
   Phenylacetylglycine_phacgly [cytosol] => Phenylacetylglycine_phacgly [extracellular] Closed in the default model.

2901. Transport of Estriol
   ATP [cytosol] + estriol [cytosol] + H2O [cytosol] => ADP [cytosol] + estriol [extracellular] + H+ [cytosol] + Pi [cytosol]
   Evidence: PMID 19489700 Closed in the default model.

2902. P-Cresol Uptake into the Liver
   P-Cresol [extracellular] => P-Cresol [cytosol]
   Evidence: PMID 21343587

2903. Transport of Trehalose, Reversible
   trehalose [extracellular] => trehalose [cytosol]
   Evidence: PMID 12065209 Closed in the default model.

2904. Transport of 16Alpha-Hydroxyestrone
   16alpha-hydroxyestrone [cytosol] <=> 16alpha-hydroxyestrone [extracellular]
   Evidence: PMID 24870542

2905. Transport of Maltotetraose, Reversible
   maltotetraose [extracellular] <=> maltotetraose [cytosol]
   Evidence: PMID 24870542
   MetaNetX MNXR101361

2906. Transport of 6,7-Dihydrobiopterin
   dihydrobiopterin [cytosol] <=> dihydrobiopterin [extracellular]
   Evidence: PMID 24870542

2907. Transport of AlaArgCys, Extracellular
   H+ [extracellular] + Alanyl-Arginyl-Cysteine [extracellular] => H+ [cytosol] + Alanyl-Arginyl-Cysteine [cytosol]
   Genes: SLC15A1 or SLC15A2 Closed in the default model.

2908. Transport of AlaArgGly, Extracellular
   H+ [extracellular] + Alanyl-Arginyl-Glycine [extracellular] => H+ [cytosol] + Alanyl-Arginyl-Glycine [cytosol]
   Genes: SLC15A1 or SLC15A2 Closed in the default model.

2909. Transport of AlaAsnLeu, Extracellular
   H+ [extracellular] + Alanyl-Asparaginyl-Leucine [extracellular] => H+ [cytosol] + Alanyl-Asparaginyl-Leucine [cytosol]
   Genes: SLC15A1 or SLC15A2 Closed in the default model.

2910. Transport of AlaGlyLys, Extracellular
   H+ [extracellular] + Alanyl-Glycyl-Lysine [extracellular] => H+ [cytosol] + Alanyl-Glycyl-Lysine [cytosol]
   Genes: SLC15A1 or SLC15A2 Closed in the default model.

2911. Transport of AlaHisAla, Extracellular
   H+ [extracellular] + Alanyl-Histidyl-Alanine [extracellular] => H+ [cytosol] + Alanyl-Histidyl-Alanine [cytosol]
   Genes: SLC15A1 or SLC15A2 Closed in the default model.

2912. Transport of AlaLysThr, Extracellular
   H+ [extracellular] + Alanyl-Lysine-Threonine [extracellular] => H+ [cytosol] + Alanyl-Lysine-Threonine [cytosol]
   Genes: SLC15A1 or SLC15A2 Closed in the default model.

2913. Transport of ArgAlaAla, Extracellular
   H+ [extracellular] + Arginyl-Alanyl-Alanine [extracellular] => H+ [cytosol] + Arginyl-Alanyl-Alanine [cytosol]
   Genes: SLC15A1 or SLC15A2 Closed in the default model.

2914. Transport of ArgAlaPhe, Extracellular
   H+ [extracellular] + Arginyl-Alanine-Phenylalanine [extracellular] => H+ [cytosol] + Arginyl-Alanine-Phenylalanine [cytosol]
   Genes: SLC15A1 or SLC15A2 Closed in the default model.

2915. Transport of ArgAlaThr, Extracellular
   H+ [extracellular] + Arginyl-Alanyl-Threonine [extracellular] => H+ [cytosol] + Arginyl-Alanyl-Threonine [cytosol]
   Genes: SLC15A1 or SLC15A2 Closed in the default model.

2916. Transport of ArgArg, Extracellular
   H+ [extracellular] + Arginyl-Arginine [extracellular] => H+ [cytosol] + Arginyl-Arginine [cytosol]
   Genes: SLC15A1 or SLC15A2 Closed in the default model.

2917. Transport of ArgArgLys, Extracellular
   H+ [extracellular] + Arginyl-Arginyl-Lysine [extracellular] => H+ [cytosol] + Arginyl-Arginyl-Lysine [cytosol]
   Genes: SLC15A1 or SLC15A2 Closed in the default model.

2918. Transport of ArgArgMet, Extracellular
   H+ [extracellular] + Arginyl-Arginyl-Metheonine [extracellular] => H+ [cytosol] + Arginyl-Arginyl-Metheonine [cytosol]
   Genes: SLC15A1 or SLC15A2 Closed in the default model.

2919. Transport of ArgCysGly, Extracellular
   H+ [extracellular] + Arginyl-Cystinyl-Glycine [extracellular] => H+ [cytosol] + Arginyl-Cystinyl-Glycine [cytosol]
   Genes: SLC15A1 or SLC15A2 Closed in the default model.

2920. Transport of ArgCysSer, Extracellular
   H+ [extracellular] + Arginyl-Cystinyl-Serine [extracellular] => H+ [cytosol] + Arginyl-Cystinyl-Serine [cytosol]
   Genes: SLC15A1 or SLC15A2 Closed in the default model.

2921. Transport of ArgGluGlu, Extracellular
   H+ [extracellular] + Arginyl-Glutamyl-Glutamate [extracellular] => H+ [cytosol] + Arginyl-Glutamyl-Glutamate [cytosol]
   Genes: SLC15A1 or SLC15A2 Closed in the default model.

2922. Transport of ArgGluPro, Extracellular
   H+ [extracellular] + Arginyl-Glutamyl-Proline [extracellular] => H+ [cytosol] + Arginyl-Glutamyl-Proline [cytosol]
   Genes: SLC15A1 or SLC15A2 Closed in the default model.

2923. Transport of ArgGlyGly, Extracellular
   H+ [extracellular] + Arginyl-Glycyl-Glycine [extracellular] => H+ [cytosol] + Arginyl-Glycyl-Glycine [cytosol]
   Genes: SLC15A1 or SLC15A2 Closed in the default model.

2924. Transport of ArgHisThr, Extracellular
   H+ [extracellular] + Arginyl-Histidyl-Threonine [extracellular] => H+ [cytosol] + Arginyl-Histidyl-Threonine [cytosol]
   Genes: SLC15A1 or SLC15A2 Closed in the default model.

2925. Transport of ArgLeuPhe, Extracellular
   H+ [extracellular] + Arginyl-Leucyl-Phenylalanine [extracellular] => H+ [cytosol] + Arginyl-Leucyl-Phenylalanine [cytosol]
   Genes: SLC15A1 or SLC15A2 Closed in the default model.

2926. Transport of ArgLysAsp, Extracellular
   H+ [extracellular] + Arginyl-Lysyl-Aspartate [extracellular] => H+ [cytosol] + Arginyl-Lysyl-Aspartate [cytosol]
   Genes: SLC15A1 or SLC15A2 Closed in the default model.

2927. Transport of ArgPheArg, Extracellular
   H+ [extracellular] + Arginyl-Phenylalanine-Arginine [extracellular] => H+ [cytosol] + Arginyl-Phenylalanine-Arginine [cytosol]
   Genes: SLC15A1 or SLC15A2 Closed in the default model.

2928. Transport of ArgProMet, Extracellular
   H+ [extracellular] + Arginyl-Prolyl-Methionine [extracellular] => H+ [cytosol] + Arginyl-Prolyl-Methionine [cytosol]
   Genes: SLC15A1 or SLC15A2 Closed in the default model.

2929. Transport of ArgProThr, Extracellular
   H+ [extracellular] + Arginyl-Prolyl-Threonine [extracellular] => H+ [cytosol] + Arginyl-Prolyl-Threonine [cytosol]
   Genes: SLC15A1 or SLC15A2 Closed in the default model.

2930. Transport of ArgSerSer, Extracellular
   H+ [extracellular] + Arginyl-Seryl-Serine [extracellular] => H+ [cytosol] + Arginyl-Seryl-Serine [cytosol]
   Genes: SLC15A1 or SLC15A2 Closed in the default model.

2931. Transport of ArgtyrVal, Extracellular
   H+ [extracellular] + Argtyrval [extracellular] => H+ [cytosol] + Argtyrval [cytosol]
   Genes: SLC15A1 or SLC15A2 Closed in the default model.

2932. Transport of ArgValCys, Extracellular
   H+ [extracellular] + Arginyl-Valyl-Cysteine [extracellular] => H+ [cytosol] + Arginyl-Valyl-Cysteine [cytosol]
   Genes: SLC15A1 or SLC15A2 Closed in the default model.

2933. Transport of ArgValTrp, Extracellular
   H+ [extracellular] + Arginyl-Valyl-Tryptophan [extracellular] => H+ [cytosol] + Arginyl-Valyl-Tryptophan [cytosol]
   Genes: SLC15A1 or SLC15A2 Closed in the default model.

2934. Transport of AsnAsnArg, Extracellular
   H+ [extracellular] + Asparaginyl-Asparaginyl-Arginine [extracellular] => H+ [cytosol] + Asparaginyl-Asparaginyl-Arginine [cytosol]
   Genes: SLC15A1 or SLC15A2 Closed in the default model.

2935. Transport of AsnCysCys, Extracellular
   H+ [extracellular] + Asparaginyl-Cysteinyl-Cysteine [extracellular] => H+ [cytosol] + Asparaginyl-Cysteinyl-Cysteine [cytosol]
   Genes: SLC15A1 or SLC15A2 Closed in the default model.

2936. Transport of AsnMetPro, Extracellular
   H+ [extracellular] + Asparaginyl-Methionyl-Proline [extracellular] => H+ [cytosol] + Asparaginyl-Methionyl-Proline [cytosol]
   Genes: SLC15A1 or SLC15A2 Closed in the default model.

2937. Transport of AsnPheAsp, Extracellular
   H+ [extracellular] + Asparaginyl-Phenylalanyl-Aspartate [extracellular] => H+ [cytosol] + Asparaginyl-Phenylalanyl-Aspartate [cytosol]
   Genes: SLC15A1 or SLC15A2 Closed in the default model.

2938. Transport of AsnPheCys, Extracellular
   H+ [extracellular] + Asparaginyl-Phenylalanyl-Cysteine [extracellular] => H+ [cytosol] + Asparaginyl-Phenylalanyl-Cysteine [cytosol]
   Genes: SLC15A1 or SLC15A2 Closed in the default model.

2939. Transport of AsntyrGly, Extracellular
   H+ [extracellular] + Asparaginyl-Tyrosyl-Glycine [extracellular] => H+ [cytosol] + Asparaginyl-Tyrosyl-Glycine [cytosol]
   Genes: SLC15A1 or SLC15A2 Closed in the default model.

2940. Transport of AsntyrPhe, Extracellular
   H+ [extracellular] + Asparaginyl-Tyrosyl-Phenylalanine [extracellular] => H+ [cytosol] + Asparaginyl-Tyrosyl-Phenylalanine [cytosol]
   Genes: SLC15A1 or SLC15A2 Closed in the default model.

2941. Transport of AsntyrThr, Extracellular
   H+ [extracellular] + Asparaginyl-Tyrosyl-Threonine [extracellular] => H+ [cytosol] + Asparaginyl-Tyrosyl-Threonine [cytosol]
   Genes: SLC15A1 or SLC15A2 Closed in the default model.

2942. Transport of AspAlaArg, Extracellular
   H+ [extracellular] + Asparaginyl-Alanyl-Arginine [extracellular] => H+ [cytosol] + Asparaginyl-Alanyl-Arginine [cytosol]
   Genes: SLC15A1 or SLC15A2 Closed in the default model.

2943. Transport of AspAsnGlu, Extracellular
   H+ [extracellular] + Aspartyl-Asparaginyl-Glutamate [extracellular] => H+ [cytosol] + Aspartyl-Asparaginyl-Glutamate [cytosol]
   Genes: SLC15A1 or SLC15A2 Closed in the default model.

2944. Transport of AspGlu, Extracellular
   H+ [extracellular] + Aspartyl-Glutamate [extracellular] => H+ [cytosol] + Aspartyl-Glutamate [cytosol]
   Genes: SLC15A1 or SLC15A2 Closed in the default model.

2945. Transport of AspGluPro, Extracellular
   H+ [extracellular] + Aspartyl-Glutamyl-Proline [extracellular] => H+ [cytosol] + Aspartyl-Glutamyl-Proline [cytosol]
   Genes: SLC15A1 or SLC15A2 Closed in the default model.

2946. Transport of AspGluTrp, Extracellular
   H+ [extracellular] + Aspartyl-Glutamyl-Tryptophan [extracellular] => H+ [cytosol] + Aspartyl-Glutamyl-Tryptophan [cytosol]
   Genes: SLC15A1 or SLC15A2 Closed in the default model.

2947. Transport of AspHisCys, Extracellular
   H+ [extracellular] + Aspartyl-Histidyl-Cysteine [extracellular] => H+ [cytosol] + Aspartyl-Histidyl-Cysteine [cytosol]
   Genes: SLC15A1 or SLC15A2 Closed in the default model.

2948. Transport of AspHisPro, Extracellular
   H+ [extracellular] + Aspartyl-Histidyl-Proline [extracellular] => H+ [cytosol] + Aspartyl-Histidyl-Proline [cytosol]
   Genes: SLC15A1 or SLC15A2 Closed in the default model.

2949. Transport of AspLysGlu, Extracellular
   H+ [extracellular] + Aspartyl-Lysyl-Glutamate [extracellular] => H+ [cytosol] + Aspartyl-Lysyl-Glutamate [cytosol]
   Genes: SLC15A1 or SLC15A2 Closed in the default model.

2950. Transport of AspLysHis, Extracellular
   H+ [extracellular] + Aspartyl-Lysyl-Histidine [extracellular] => H+ [cytosol] + Aspartyl-Lysyl-Histidine [cytosol]
   Genes: SLC15A1 or SLC15A2 Closed in the default model.

2951. Transport of AspMetAsp, Extracellular
   H+ [extracellular] + Aspartyl-Methionyl-Aspartate [extracellular] => H+ [cytosol] + Aspartyl-Methionyl-Aspartate [cytosol]
   Genes: SLC15A1 or SLC15A2 Closed in the default model.

2952. Transport of AspProLys, Extracellular
   H+ [extracellular] + Aspartyl-Prolyl-Lysine [extracellular] => H+ [cytosol] + Aspartyl-Prolyl-Lysine [cytosol]
   Genes: SLC15A1 or SLC15A2 Closed in the default model.

2953. Transport of AspValAsn, Extracellular
   H+ [extracellular] + Aspartyl-Valyl-Asparagine [extracellular] => H+ [cytosol] + Aspartyl-Valyl-Asparagine [cytosol]
   Genes: SLC15A1 or SLC15A2 Closed in the default model.

2954. Transport of CysAsnMet, Extracellular
   H+ [extracellular] + Cystyl-Asparaginyl-Methionine [extracellular] => H+ [cytosol] + Cystyl-Asparaginyl-Methionine [cytosol]
   Genes: SLC15A1 or SLC15A2 Closed in the default model.

2955. Transport of CysAspPhe, Extracellular
   H+ [extracellular] + Cystyl-Aspartyl-Phenylalanine [extracellular] => H+ [cytosol] + Cystyl-Aspartyl-Phenylalanine [cytosol]
   Genes: SLC15A1 or SLC15A2 Closed in the default model.

2956. Transport of CysCys, Extracellular
   H+ [extracellular] + Cystyl-Cysteine [extracellular] => H+ [cytosol] + Cystyl-Cysteine [cytosol]
   Genes: SLC15A1 or SLC15A2 Closed in the default model.

2957. Transport of CysGlnMet, Extracellular
   H+ [extracellular] + Cystyl-Glutaminyl-Methionine [extracellular] => H+ [cytosol] + Cystyl-Glutaminyl-Methionine [cytosol]
   Genes: SLC15A1 or SLC15A2 Closed in the default model.

2958. Transport of CysGluHis, Extracellular
   H+ [extracellular] + Cystyl-Glutamyl-Histidine [extracellular] => H+ [cytosol] + Cystyl-Glutamyl-Histidine [cytosol]
   Genes: SLC15A1 or SLC15A2 Closed in the default model.

2959. Transport of CysGluTrp, Extracellular
   H+ [extracellular] + Cystyl-Glutamyl-Tryptophan [extracellular] => H+ [cytosol] + Cystyl-Glutamyl-Tryptophan [cytosol]
   Genes: SLC15A1 or SLC15A2 Closed in the default model.

2960. Transport of CysLeuThr, Extracellular
   H+ [extracellular] + Cystyl-Leucyl-Threonine [extracellular] => H+ [cytosol] + Cystyl-Leucyl-Threonine [cytosol]
   Genes: SLC15A1 or SLC15A2 Closed in the default model.

2961. Transport of CysSerMet, Extracellular
   H+ [extracellular] + Cystyl-Seryl-Methionine [extracellular] => H+ [cytosol] + Cystyl-Seryl-Methionine [cytosol]
   Genes: SLC15A1 or SLC15A2 Closed in the default model.

2962. Transport of CystyrAsn, Extracellular
   H+ [extracellular] + Cystyl-Tyrosyl-Asparagine [extracellular] => H+ [cytosol] + Cystyl-Tyrosyl-Asparagine [cytosol]
   Genes: SLC15A1 or SLC15A2 Closed in the default model.

2963. Transport of GlnAsnGln, Extracellular
   H+ [extracellular] + Glutaminyl-Asparaginyl-Glutamine [extracellular] => H+ [cytosol] + Glutaminyl-Asparaginyl-Glutamine [cytosol]
   Genes: SLC15A1 or SLC15A2 Closed in the default model.

2964. Transport of GlnHisHis, Extracellular
   H+ [extracellular] + Glutaminyl-Histidyl-Histidine [extracellular] => H+ [cytosol] + Glutaminyl-Histidyl-Histidine [cytosol]
   Genes: SLC15A1 or SLC15A2 Closed in the default model.

2965. Transport of GlnHisLys, Extracellular
   H+ [extracellular] + Glutaminyl-Histidyl-Lysine [extracellular] => H+ [cytosol] + Glutaminyl-Histidyl-Lysine [cytosol]
   Genes: SLC15A1 or SLC15A2 Closed in the default model.

2966. Transport of GlnLysLys, Extracellular
   H+ [extracellular] + Glutaminyl-Lysyl-Lysine [extracellular] => H+ [cytosol] + Glutaminyl-Lysyl-Lysine [cytosol]
   Genes: SLC15A1 or SLC15A2 Closed in the default model.

2967. Transport of GlnLysTrp, Extracellular
   H+ [extracellular] + Glutaminyl-Lysyl-Tryptophan [extracellular] => H+ [cytosol] + Glutaminyl-Lysyl-Tryptophan [cytosol]
   Genes: SLC15A1 or SLC15A2 Closed in the default model.

2968. Transport of GlnProGlu, Extracellular
   H+ [extracellular] + Glutaminyl-Prolyl-Glutamate [extracellular] => H+ [cytosol] + Glutaminyl-Prolyl-Glutamate [cytosol]
   Genes: SLC15A1 or SLC15A2 Closed in the default model.

2969. Transport of GlnTrpGlu, Extracellular
   H+ [extracellular] + Glutaminyl-Tryptophanyl-Glutamate [extracellular] => H+ [cytosol] + Glutaminyl-Tryptophanyl-Glutamate [cytosol]
   Genes: SLC15A1 or SLC15A2 Closed in the default model.

2970. Transport of GlntyrLeu, Extracellular
   H+ [extracellular] + Glutaminyl-Tyrosyl-Leucine [extracellular] => H+ [cytosol] + Glutaminyl-Tyrosyl-Leucine [cytosol]
   Genes: SLC15A1 or SLC15A2 Closed in the default model.

2971. Transport of GluArgLeu, Extracellular
   H+ [extracellular] + Glutaminyl-Arginyl-Leucine [extracellular] => H+ [cytosol] + Glutaminyl-Arginyl-Leucine [cytosol]
   Genes: SLC15A1 or SLC15A2 Closed in the default model.

2972. Transport of GluAsnLeu, Extracellular
   H+ [extracellular] + Glutaminyl-Asparaginyl-Leucine [extracellular] => H+ [cytosol] + Glutaminyl-Asparaginyl-Leucine [cytosol]
   Genes: SLC15A1 or SLC15A2 Closed in the default model.

2973. Transport of GluGlu, Extracellular
   H+ [extracellular] + Glutamyl-Glutamate [extracellular] => H+ [cytosol] + Glutamyl-Glutamate [cytosol]
   Genes: SLC15A1 or SLC15A2 Closed in the default model.

2974. Transport of GluIleLys, Extracellular
   H+ [extracellular] + Glutamyl-Isoleucyl-Lysine [extracellular] => H+ [cytosol] + Glutamyl-Isoleucyl-Lysine [cytosol]
   Genes: SLC15A1 or SLC15A2 Closed in the default model.

2975. Transport of GluLeu, Extracellular
   H+ [extracellular] + Glutamyl-Leucine [extracellular] => H+ [cytosol] + Glutamyl-Leucine [cytosol]
   Genes: SLC15A1 or SLC15A2 Closed in the default model.

2976. Transport of GluMet, Extracellular
   H+ [extracellular] + Glutamyl-Methionine [extracellular] => H+ [cytosol] + Glutamyl-Methionine [cytosol]
   Genes: SLC15A1 or SLC15A2 Closed in the default model.

2977. Transport of GluMetHis, Extracellular
   H+ [extracellular] + Glutamyl-Methioninyl-Histidine [extracellular] => H+ [cytosol] + Glutamyl-Methioninyl-Histidine [cytosol]
   Genes: SLC15A1 or SLC15A2 Closed in the default model.

2978. Transport of GluThr, Extracellular
   H+ [extracellular] + Glutamyl-Threonine [extracellular] => H+ [cytosol] + Glutamyl-Threonine [cytosol]
   Genes: SLC15A1 or SLC15A2 Closed in the default model.

2979. Transport of GluThrLys, Extracellular
   H+ [extracellular] + Glutamyl-Threonyl-Lysine [extracellular] => H+ [cytosol] + Glutamyl-Threonyl-Lysine [cytosol]
   Genes: SLC15A1 or SLC15A2 Closed in the default model.

2980. Transport of GluTrpAla, Extracellular
   H+ [extracellular] + Glutamyl-Tryptophanyl-Alanine [extracellular] => H+ [cytosol] + Glutamyl-Tryptophanyl-Alanine [cytosol]
   Genes: SLC15A1 or SLC15A2 Closed in the default model.

2981. Transport of GlyHisAsn, Extracellular
   H+ [extracellular] + Glycyl-Histidyl-Asparagine [extracellular] => H+ [cytosol] + Glycyl-Histidyl-Asparagine [cytosol]
   Genes: SLC15A1 or SLC15A2 Closed in the default model.

2982. Transport of GlyHisLys, Extracellular
   H+ [extracellular] + Glycyl-Histidyl-Lysine [extracellular] => H+ [cytosol] + Glycyl-Histidyl-Lysine [cytosol]
   Genes: SLC15A1 or SLC15A2 Closed in the default model.

2983. Transport of GlyLysCys, Extracellular
   H+ [extracellular] + Glycyl-Lysyl-Cysteine [extracellular] => H+ [cytosol] + Glycyl-Lysyl-Cysteine [cytosol]
   Genes: SLC15A1 or SLC15A2 Closed in the default model.

2984. Transport of GlyLysPhe, Extracellular
   H+ [extracellular] + Glycyl-Lysyl-Phenylalanine [extracellular] => H+ [cytosol] + Glycyl-Lysyl-Phenylalanine [cytosol]
   Genes: SLC15A1 or SLC15A2 Closed in the default model.

2985. Transport of GlytyrLys, Extracellular
   H+ [extracellular] + Glycyl-Tyrosyl-Lysine [extracellular] => H+ [cytosol] + Glycyl-Tyrosyl-Lysine [cytosol]
   Genes: SLC15A1 or SLC15A2 Closed in the default model.

2986. Transport of GlyValHis, Extracellular
   H+ [extracellular] + Glycyl-Valyl-Histidine [extracellular] => H+ [cytosol] + Glycyl-Valyl-Histidine [cytosol]
   Genes: SLC15A1 or SLC15A2 Closed in the default model.

2987. Transport of HisArgCys, Extracellular
   H+ [extracellular] + Histidyl-Arginyl-Cysteine [extracellular] => H+ [cytosol] + Histidyl-Arginyl-Cysteine [cytosol]
   Genes: SLC15A1 or SLC15A2 Closed in the default model.

2988. Transport of HisArgSer, Extracellular
   H+ [extracellular] + Histidyl-Arginyl-Serine [extracellular] => H+ [cytosol] + Histidyl-Arginyl-Serine [cytosol]
   Genes: SLC15A1 or SLC15A2 Closed in the default model.

2989. Transport of HisAsp, Extracellular
   H+ [extracellular] + Histidyl-Aspartate [extracellular] => H+ [cytosol] + Histidyl-Aspartate [cytosol]
   Genes: SLC15A1 or SLC15A2 Closed in the default model.

2990. Transport of HisCysCys, Extracellular
   H+ [extracellular] + Histidyl-Cystyl-Cysteine [extracellular] => H+ [cytosol] + Histidyl-Cystyl-Cysteine [cytosol]
   Genes: SLC15A1 or SLC15A2 Closed in the default model.

2991. Transport of HisGlnAla, Extracellular
   H+ [extracellular] + Histidyl-Glutaminyl-Alanine [extracellular] => H+ [cytosol] + Histidyl-Glutaminyl-Alanine [cytosol]
   Genes: SLC15A1 or SLC15A2 Closed in the default model.

2992. Transport of HisGlu, Extracellular
   H+ [extracellular] + Histidyl-Glutamate [extracellular] => H+ [cytosol] + Histidyl-Glutamate [cytosol]
   Genes: SLC15A1 or SLC15A2 Closed in the default model.

2993. Transport of HisGluGln, Extracellular
   H+ [extracellular] + Histidyl-Glutamyl-Glutamine [extracellular] => H+ [cytosol] + Histidyl-Glutamyl-Glutamine [cytosol]
   Genes: SLC15A1 or SLC15A2 Closed in the default model.

2994. Transport of HisGlyLys, Extracellular
   H+ [extracellular] + Histidyl-Lysyl-Lysine [extracellular] => H+ [cytosol] + Histidyl-Lysyl-Lysine [cytosol]
   Genes: SLC15A1 or SLC15A2 Closed in the default model.

2995. Transport of HisHisLys, Extracellular
   H+ [extracellular] + Histidyl-Histidyl-Lysine [extracellular] => H+ [cytosol] + Histidyl-Histidyl-Lysine [cytosol]
   Genes: SLC15A1 or SLC15A2 Closed in the default model.

2996. Transport of HisLysAla, Extracellular
   H+ [extracellular] + Histidyl-Lysyl-Alanine [extracellular] => H+ [cytosol] + Histidyl-Lysyl-Alanine [cytosol]
   Genes: SLC15A1 or SLC15A2 Closed in the default model.

2997. Transport of HisLysGlu, Extracellular
   H+ [extracellular] + Histidyl-Lysyl-Glutamate [extracellular] => H+ [cytosol] + Histidyl-Lysyl-Glutamate [cytosol]
   Genes: SLC15A1 or SLC15A2 Closed in the default model.

2998. Transport of HisLysIle, Extracellular
   H+ [extracellular] + Histidyl-Lysyl-Isoleucine [extracellular] => H+ [cytosol] + Histidyl-Lysyl-Isoleucine [cytosol]
   Genes: SLC15A1 or SLC15A2 Closed in the default model.

2999. Transport of HisLysThr, Extracellular
   H+ [extracellular] + Histidyl-Lysyl-Threonine [extracellular] => H+ [cytosol] + Histidyl-Lysyl-Threonine [cytosol]
   Genes: SLC15A1 or SLC15A2 Closed in the default model.

3000. Transport of HisLysVal, Extracellular
   H+ [extracellular] + Histidyl-Lysyl-Valine [extracellular] => H+ [cytosol] + Histidyl-Lysyl-Valine [cytosol]
   Genes: SLC15A1 or SLC15A2 Closed in the default model.

3001. Transport of HisMet, Extracellular
   H+ [extracellular] + Histidyl-Methionine [extracellular] => H+ [cytosol] + Histidyl-Methionine [cytosol]
   Genes: SLC15A1 or SLC15A2 Closed in the default model.

3002. Transport of HisMetGln, Extracellular
   H+ [extracellular] + Histidyl-Methionyl-Glutamine [extracellular] => H+ [cytosol] + Histidyl-Methionyl-Glutamine [cytosol]
   Genes: SLC15A1 or SLC15A2 Closed in the default model.

3003. Transport of HisPheArg, Extracellular
   H+ [extracellular] + Histidyl-Phenylalanyl-Arginine [extracellular] => H+ [cytosol] + Histidyl-Phenylalanyl-Arginine [cytosol]
   Genes: SLC15A1 or SLC15A2 Closed in the default model.

3004. Transport of HisProLys, Extracellular
   H+ [extracellular] + Histidyl-Prolyl-Lysine [extracellular] => H+ [cytosol] + Histidyl-Prolyl-Lysine [cytosol]
   Genes: SLC15A1 or SLC15A2 Closed in the default model.

3005. Transport of HisTrpHis, Extracellular
   H+ [extracellular] + Histidyl-Tryptophanyl-Histidine [extracellular] => H+ [cytosol] + Histidyl-Tryptophanyl-Histidine [cytosol]
   Genes: SLC15A1 or SLC15A2 Closed in the default model.

3006. Transport of IleArgIle, Extracellular
   H+ [extracellular] + Isoleucyl-Arginyl-Isoleucine [extracellular] => H+ [cytosol] + Isoleucyl-Arginyl-Isoleucine [cytosol]
   Genes: SLC15A1 or SLC15A2 Closed in the default model.

3007. Transport of IleAsnHis, Extracellular
   H+ [extracellular] + Isoleucyl-Asparaginyl-Histidine [extracellular] => H+ [cytosol] + Isoleucyl-Asparaginyl-Histidine [cytosol]
   Genes: SLC15A1 or SLC15A2 Closed in the default model.

3008. Transport of IleAsp, Extracellular
   H+ [extracellular] + Isolecyl-Aspartate [extracellular] => H+ [cytosol] + Isolecyl-Aspartate [cytosol]
   Genes: SLC15A1 or SLC15A2 Closed in the default model.

3009. Transport of IleGlnGlu, Extracellular
   H+ [extracellular] + Isolecyl-Glutaminyl-Glutamate [extracellular] => H+ [cytosol] + Isolecyl-Glutaminyl-Glutamate [cytosol]
   Genes: SLC15A1 or SLC15A2 Closed in the default model.

3010. Transport of IleGlyArg, Extracellular
   H+ [extracellular] + Isolecyl-Glycyl-Arginine [extracellular] => H+ [cytosol] + Isolecyl-Glycyl-Arginine [cytosol]
   Genes: SLC15A1 or SLC15A2 Closed in the default model.

3011. Transport of IleProLys, Extracellular
   H+ [extracellular] + Isolecyl-Prolyl-Lysine [extracellular] => H+ [cytosol] + Isolecyl-Prolyl-Lysine [cytosol]
   Genes: SLC15A1 or SLC15A2 Closed in the default model.

3012. Transport of IleSerArg, Extracellular
   H+ [extracellular] + Isolecyl-Seryl-Arginine [extracellular] => H+ [cytosol] + Isolecyl-Seryl-Arginine [cytosol]
   Genes: SLC15A1 or SLC15A2 Closed in the default model.

3013. Transport of IleTrptyr, Extracellular
   H+ [extracellular] + Isolecyl-Tryptophanyl-Tyrosine [extracellular] => H+ [cytosol] + Isolecyl-Tryptophanyl-Tyrosine [cytosol]
   Genes: SLC15A1 or SLC15A2 Closed in the default model.

3014. Transport of LeuAlaArg, Extracellular
   H+ [extracellular] + Leucyl-Alanyl-Arginine [extracellular] => H+ [cytosol] + Leucyl-Alanyl-Arginine [cytosol]
   Genes: SLC15A1 or SLC15A2 Closed in the default model.

3015. Transport of LeuAsnAsp, Extracellular
   H+ [extracellular] + Leucyl-Asparaginyl-Aspartate [extracellular] => H+ [cytosol] + Leucyl-Asparaginyl-Aspartate [cytosol]
   Genes: SLC15A1 or SLC15A2 Closed in the default model.

3016. Transport of LeuAspLys, Extracellular
   H+ [extracellular] + Leucyl-Aspartyl-Lysine [extracellular] => H+ [cytosol] + Leucyl-Aspartyl-Lysine [cytosol]
   Genes: SLC15A1 or SLC15A2 Closed in the default model.

3017. Transport of LeuLeuTrp, Extracellular
   H+ [extracellular] + Leucyl-Leucyl-Tryptophan [extracellular] => H+ [cytosol] + Leucyl-Leucyl-Tryptophan [cytosol]
   Genes: SLC15A1 or SLC15A2 Closed in the default model.

3018. Transport of LeuPro, Extracellular
   H+ [extracellular] + Leucyl-Proline [extracellular] => H+ [cytosol] + Leucyl-Proline [cytosol]
   Genes: SLC15A1 or SLC15A2 Closed in the default model.

3019. Transport of LeuProArg, Extracellular
   H+ [extracellular] + Leucyl-Prolyl-Arginine [extracellular] => H+ [cytosol] + Leucyl-Prolyl-Arginine [cytosol]
   Genes: SLC15A1 or SLC15A2 Closed in the default model.

3020. Transport of LeuSerTrp, Extracellular
   H+ [extracellular] + Leucyl-Seryl-Tryptophan [extracellular] => H+ [cytosol] + Leucyl-Seryl-Tryptophan [cytosol]
   Genes: SLC15A1 or SLC15A2 Closed in the default model.

3021. Transport of LeuTrp, Extracellular
   H+ [extracellular] + Leucyl-Tryptophan [extracellular] => H+ [cytosol] + Leucyl-Tryptophan [cytosol]
   Genes: SLC15A1 or SLC15A2 Closed in the default model.

3022. Transport of LeuTrpArg, Extracellular
   H+ [extracellular] + Leucyl-Tryptophanyl-Arginine [extracellular] => H+ [cytosol] + Leucyl-Tryptophanyl-Arginine [cytosol]
   Genes: SLC15A1 or SLC15A2 Closed in the default model.

3023. Transport of Leutyrtyr, Extracellular
   H+ [extracellular] + Leucyl-Tyrosyl-Tyrosine [extracellular] => H+ [cytosol] + Leucyl-Tyrosyl-Tyrosine [cytosol]
   Genes: SLC15A1 or SLC15A2 Closed in the default model.

3024. Transport of LeuVal, Extracellular
   H+ [extracellular] + Leucyl-Valine [extracellular] => H+ [cytosol] + Leucyl-Valine [cytosol]
   Genes: SLC15A1 or SLC15A2 Closed in the default model.

3025. Transport of LysArgLeu, Extracellular
   H+ [extracellular] + Lysyl-Arginyl-Leucine [extracellular] => H+ [cytosol] + Lysyl-Arginyl-Leucine [cytosol]
   Genes: SLC15A1 or SLC15A2 Closed in the default model.

3026. Transport of LysCysHis, Extracellular
   H+ [extracellular] + Lysyl-Cysteinyl-Histidine [extracellular] => H+ [cytosol] + Lysyl-Cysteinyl-Histidine [cytosol]
   Genes: SLC15A1 or SLC15A2 Closed in the default model.

3027. Transport of LysGlnPhe, Extracellular
   H+ [extracellular] + Lysyl-Glutaminyl-Phenylalanine [extracellular] => H+ [cytosol] + Lysyl-Glutaminyl-Phenylalanine [cytosol]
   Genes: SLC15A1 or SLC15A2 Closed in the default model.

3028. Transport of LysGluGlu, Extracellular
   H+ [extracellular] + Lysyl-Glutamyl-Glutamate [extracellular] => H+ [cytosol] + Lysyl-Glutamyl-Glutamate [cytosol]
   Genes: SLC15A1 or SLC15A2 Closed in the default model.

3029. Transport of LysLysLys, Extracellular
   H+ [extracellular] + Lysyl-Lysyl-Lysine [extracellular] => H+ [cytosol] + Lysyl-Lysyl-Lysine [cytosol]
   Genes: SLC15A1 or SLC15A2 Closed in the default model.

3030. Transport of LysPheIle, Extracellular
   H+ [extracellular] + Lysyl-Phenylalanyl-Isoleucine [extracellular] => H+ [cytosol] + Lysyl-Phenylalanyl-Isoleucine [cytosol]
   Genes: SLC15A1 or SLC15A2 Closed in the default model.

3031. Transport of LysTrpArg, Extracellular
   H+ [extracellular] + Lysyl-Tryptophanyl-Arginine [extracellular] => H+ [cytosol] + Lysyl-Tryptophanyl-Arginine [cytosol]
   Genes: SLC15A1 or SLC15A2 Closed in the default model.

3032. Transport of LystyrIle, Extracellular
   H+ [extracellular] + Lysyl-Tyrosyl-Isoleucine [extracellular] => H+ [cytosol] + Lysyl-Tyrosyl-Isoleucine [cytosol]
   Genes: SLC15A1 or SLC15A2 Closed in the default model.

3033. Transport of LysValPhe, Extracellular
   H+ [extracellular] + Lysyl-Valyl-Phenylalanine [extracellular] => H+ [cytosol] + Lysyl-Valyl-Phenylalanine [cytosol]
   Genes: SLC15A1 or SLC15A2 Closed in the default model.

3034. Transport of LysValTrp, Extracellular
   H+ [extracellular] + Lysyl-Valyl-Tryptophan [extracellular] => H+ [cytosol] + Lysyl-Valyl-Tryptophan [cytosol]
   Genes: SLC15A1 or SLC15A2 Closed in the default model.

3035. Transport of MetArgLeu, Extracellular
   H+ [extracellular] + Methionyl-Arginyl-Leucine [extracellular] => H+ [cytosol] + Methionyl-Arginyl-Leucine [cytosol]
   Genes: SLC15A1 or SLC15A2 Closed in the default model.

Subsystem: Transport reactions